One subsystem of 1349.244 (emmamglass/PATHGENN), a genome-scale metabolic model of Streptococcus uberis: 3 reactions and 2 genes.
The model file names no subsystems; reactions are grouped by the subsystem or pathway that their identifiers have in BiGG, VMH, KEGG or MetaCyc, so a group may be only a fragment of its pathway.
Gene identifiers with a prefix, such as fbu:UJ101_01148, appear to be sequence matches in KEGG and can belong to other species.

reaction | equation | compartment | EC | gene rule | PMID
rxn07804 | Trinitrotoluene + 2 NADPH + 2 H+ <-> 4-Hydroxylamino-2,6-dinitrotoluene + H2O + 2 NADP | cytosol | 1.-.-.- | fbu:UJ101_01148 or ccyn:CGC48_05255 | -
rxn07807 | 2 NADH + 2 H+ + Trinitrotoluene <-> H2O + 2 NAD + 4-Hydroxylamino-2,6-dinitrotoluene | cytosol | 1.-.-.- | fbu:UJ101_01148 or ccyn:CGC48_05255 | -
rxn07832 | 2 NADH + 2 H+ + Trinitrotoluene <-> 2-Hydroxylamino-4,6-dinitrotoluene + H2O + 2 NAD | cytosol | 1.-.-.- | fbu:UJ101_01148 or ccyn:CGC48_05255 | -

Genes: fbu:UJ101_01148, ccyn:CGC48_05255

Subsystem: Nitrotoluene degradation